# Cardiolipin Biosynthesis CL(12:0/18:2(9Z,11Z)/a-21:0/i-22:0) (SMP0191316)

Organism: Homo sapiens
Category: Metabolite Pathway / Metabolic

## Reactions among these elements
1. Dihydroxyacetone phosphate + NADH => Glycerol 3-phosphate + NAD; enzyme: Glycerol-3-phosphate dehydrogenase [NAD(+)], cytoplasmic (GPD1)
2. Lauroyl-CoA + Glycerol 3-phosphate => Coenzyme A + LysoPA(12:0/0:0); enzyme: Glycerol-3-phosphate acyltransferase (GPAM), glycerol-3-phosphate acyltransferase

## Proteins
Glycerol-3-phosphate dehydrogenase [NAD(+)], cytoplasmic (GPD1, P21695); 1-Acyl-sn-glycerol-3-phosphate acyltransferase epsilon (AGPAT5, Q9NUQ2); Phosphatidate cytidylyltransferase 2 (CDS2, O95674); CDP-diacylglycerol--glycerol-3-phosphate 3-phosphatidyltransferase, mitochondrial (PGS1, Q32NB8); Phosphatidylglycerophosphatase and protein-tyrosine phosphatase 1 (PTPMT1, Q8WUK0); Cardiolipin synthase (CRLS1, Q9UJA2); Glycerol-3-phosphate acyltransferase

## Genes in the diagram
GPAM

## Metabolites
(9Z,11Z)-Octadecadienoyl-CoA; CDP-DG(a-21:0/i-22:0); Coenzyme A; Cytidine monophosphate; Cytidine triphosphate; Dihydroxyacetone phosphate; Glycerol 3-phosphate; Hydrogen Ion; Lauroyl-CoA; LysoPA(12:0/0:0); NAD; NADH; PG(16:0/16:0); Phosphate; Pyrophosphate; Water

## Description
Cardiolipin (CL) is an important component of the inner mitochondrial membrane where it constitutes about 20% of the total lipid composition. It is essential for the optimal function of numerous enzymes that are involved in mitochondrial energy metabolism (Wikipedia). Cardiolipin biosynthesis occurs mainly in the mitochondria, but there also exists an alternative synthesis route for CDP-diacylglycerol that takes place in the endoplasmic reticulum. This second route may supplement this pathway. All membrane-localized enzymes are coloured dark green in the image. First, dihydroxyacetone phosphate (or glycerone phosphate) from glycolysis is used by the cytosolic enzyme glycerol-3-phosphate dehydrogenase [NAD(+)] to synthesize sn-glycerol 3-phosphate. Second, the mitochondrial outer membrane enzyme glycerol-3-phosphate acyltransferase esterifies an acyl-group to the sn-1 position of sn-glycerol 3-phosphate to form 1-acyl-sn-glycerol 3-phosphate (lysophosphatidic acid or LPA). Third, the enzyme 1-acyl-sn-glycerol-3-phosphate acyltransferase converts LPA into phosphatidic acid (PA or 1,2-diacyl-sn-glycerol 3-phosphate) by esterifying an acyl-group to the sn-2 position of the glycerol backbone. PA is then transferred to the inner mitochondrial membrane to continue cardiolipin synthesis. Fourth, magnesium-dependent phosphatidate cytidylyltransferase catalyzes the conversion of PA into CDP-diacylglycerol. Fifth, CDP-diacylglycerol--glycerol-3-phosphate 3-phosphatidyltransferase synthesizes phosphatidylglycerophosphate (PGP). Sixth, phosphatidylglycerophosphatase and protein-tyrosine phosphatase dephosphorylates PGP to form phosphatidylglycerol (PG). Last, cardiolipin synthase catalyzes the synthesis of cardiolipin by transferring a phosphatidyl group from a second CDP-diacylglycerol to PG. It requires a divalent metal cation cofactor.

## References
PMID 16678169, PMID 21173190, PMID 22409430, PMID 16460752, PMID 24549054, PMID 7772607, PMID 14702039, PMID 17974005